1263003.0 (lanl/friendlyNets): genome-scale metabolic model of Firmicutes bacterium CAG:129
File 1263003.0.xml in the GitHub repository lanl/friendlyNets.

The model has 781 reactions, 772 metabolites and 388 genes. Metabolites by compartment: cytosol 697, extracellular space 75.
The model file names no subsystems; reactions are grouped by the subsystem or pathway that their identifiers have in BiGG, VMH, KEGG or MetaCyc, so a group may be only a fragment of its pathway.

Subsystems (reactions, genes):
- Reactions with no subsystem: 204, 133
- Transport: 83, 60
- Exchange and demand reactions: 78, 0
- Pyrimidine metabolism: 55, 25
- Purine metabolism: 52, 29
- Nicotinate and nicotinamide metabolism: 17, 12
- Porphyrin and chlorophyll metabolism: 16, 1
- Glycine, serine and threonine metabolism: 14, 16
- Glycolysis / Gluconeogenesis: 13, 13
- Terpenoid backbone biosynthesis: 13, 6
- Arginine and proline metabolism: 12, 8
- Alanine, aspartate and glutamate metabolism: 12, 15
- Phenylalanine, tyrosine and tryptophan biosynthesis: 11, 7
- Ubiquinone and other terpenoid-quinone biosynthesis: 11, 4
- One carbon pool by folate: 9, 6
- Amino sugar and nucleotide sugar metabolism: 8, 7
- Pentose phosphate pathway: 8, 9
- Starch and sucrose metabolism: 7, 3
- Cysteine and methionine metabolism: 6, 10
- Peptidoglycan biosynthesis: 6, 4
- Histidine metabolism: 6, 6
- Fatty acid elongation: 6, 1
- Pantothenate and CoA biosynthesis: 5, 3
- Glycerophospholipid metabolism: 5, 2
- Propanoate metabolism: 5, 5
- Vitamin B6 metabolism: 5, 3
- Carbon fixation in photosynthetic organisms: 4, 4
- Valine, leucine and isoleucine degradation: 4, 2
- Biotin metabolism: 4, 1
- Lysine biosynthesis: 4, 4
- molybdenum cofactor biosynthesis: 4, 4
- Methane metabolism: 3, 2
- Folate biosynthesis: 3, 2
- Fatty acid biosynthesis: 3, 2
- D-Glutamine and D-glutamate metabolism: 3, 3
- superpathway of chorismate metabolism: 3, 0
- Synthesis and degradation of ketone bodies: 3, 0
- ubiquinol-8 biosynthesis (eukaryotic): 3, 0
- glycine biosynthesis II: 3, 0
- mevalonate pathway III (archaea): 3, 0
- Glyoxylate and dicarboxylate metabolism: 2, 3
- Pentose and glucuronate interconversions: 2, 1
- Taurine and hypotaurine metabolism: 2, 2
- Phenylalanine metabolism: 2, 5
- Citrate cycle (TCA cycle): 2, 2
- Riboflavin metabolism: 2, 1
- Pyruvate metabolism: 2, 3
- Lipoic acid metabolism: 2, 2
- Nitrogen metabolism: 2, 1
- Butanoate metabolism: 2, 2
- Fructose and mannose metabolism: 2, 2
- Glutathione metabolism: 2, 2
- Valine, leucine and isoleucine biosynthesis: 2, 1
- D-Alanine metabolism: 2, 4
- Thiamine metabolism: 2, 2
- Glycerolipid metabolism: 2, 2
- long-chain fatty acid activation: 2, 1
- L-histidine degradation II: 2, 0
- L-methionine biosynthesis I: 2, 0
- Benzoate degradation: 1, 1
- (aminomethyl)phosphonate degradation: 1, 1
- Fatty Acid Degradation: 1, 1
- poly(ribitol phosphate) wall teichoic acid biosynthesis I (B. subtilis): 1, 1
- Cyanoamino acid metabolism: 1, 1
- L-lysine biosynthesis I: 1, 1
- superpathway of phospholipid biosynthesis I (bacteria): 1, 2
- Galactose metabolism: 1, 1
- rubber biosynthesis: 1, 1
- Tyrosine metabolism: 1, 1
- acetoin degradation: 1, 3
- ophiobolin F biosynthesis: 1, 1
- enterobacterial common antigen biosynthesis: 1, 1
- Lipopolysaccharide biosynthesis: 1, 1
- 9-decynoate biosynthesis: 1, 1
- sedoheptulose bisphosphate bypass: 1, 1
- cytidylyl molybdenum cofactor biosynthesis: 1, 1
- pyruvate fermentation to acetate and lactate I: 1, 3
- S-methyl-5'-thioadenosine degradation III: 1, 1
- methylerythritol phosphate pathway I: 1, 1
- glycogen degradation I: 1, 1
- Lysine degradation: 1, 0
- Tryptophan metabolism: 1, 0
- L-lysine degradation VII: 1, 0
- trehalose biosynthesis I: 1, 0
- pyridoxal 5'-phosphate biosynthesis II: 1, 0
- L-histidine degradation V: 1, 0
- L-cysteine degradation II: 1, 0
- ATP biosynthesis: 1, 0

Biomass reaction biomass: 0.00719528 Siroheme + 0.00719528 Calomide + 0.00719528 Mn2+ + 0.0544956 L-Tryptophan + 0.00309563 glycerol teichoic acid (n=45), linked, unsubstituted + 0.0251172 Phosphatidylglycerol dioctadecanoyl + 0.00309563 Stearoyllipoteichoic acid (n=24), linked, glucose substituted + 0.0251172 phosphatidylethanolamine dioctadecanoyl + 0.00719528 Heme + 0.0251172 Stearoylcardiolipin (B. subtilis) + 0.00309563 glycerol teichoic acid (n=45), linked, D-ala substituted + 0.00309563 tcam + 0.00719528 Ca2+ + 0.00309563 Stearoyllipoteichoic acid (n=24), linked, D-alanine substituted + 0.00719528 Cl- + 0.00719528 5-Methyltetrahydrofolate + 0.323695 L-Lysine + 0.00309563 glycerol teichoic acid (n=45), linked, glucose substituted + 0.00719528 2-Demethylmenaquinone 8 + 0.0116907 dGTP + 0.00719528 S-Adenosyl-L-methionine + 0.409331 Glycine + 0.176189 L-Phenylalanine + RNA transcription + Protein biosynthesis + 0.161028 L-Proline + 0.00719528 Tetrahydrofolate + 0.00719528 FAD + 0.0151845 TTP + 0.0424026 GTP + 0.11104 L-Tyrosine + 0.186842 L-Threonine + 0.00309563 Stearoyllipoteichoic acid (n=24), linked, unsubstituted + 0.267561 L-Alanine + 0.00719528 Sulfate + 0.0261242 CTP + 0.261005 L-Glutamine + 41.2914 ATP + 0.00719528 NADP + 0.056954 L-Cysteine + 0.00719528 Fe2+ + 0.00719528 BIOT + 0.193398 L-Arginine + 0.00719528 Putrescine + 0.34746 L-Leucine + 0.00719528 UDP-N-acetylglucosamine + 0.00719528 CoA + 0.00719528 ACP + 0.00719528 Spermidine + 0.00309563 Stearoyllipoteichoic acid (n=24), linked, N-acetyl-D-glucosamine + 0.148326 L-Aspartate + 0.00719528 TPP + 0.00719528 Mg + 0.00309563 Bactoprenyl diphosphate + 0.00719528 NAD + DNA replication + 0.261005 L-Glutamate + 0.00309563 Peptidoglycan polymer (n subunits) + 0.0151845 dATP + 0.00719528 FMN + 0.00719528 K+ + 0.216753 L-Serine + 0.00719528 GSH + 0.00719528 Zn2+ + 0.00719528 Menaquinone 8 + 0.307716 L-Valine + 0.148326 L-Asparagine + 41.257 H+ + 0.0819482 L-Histidine + 0.113498 L-Methionine + 0.0116907 dCTP + 0.00719528 Riboflavin + 0.270429 L-Isoleucine + 0.0282247 UTP + 0.00719528 fe3 + 0.00719528 10-Formyltetrahydrofolate + 0.00719528 Ubiquinone-8 + 0.00719528 Co2+ + 0.00719528 Cu2+ + 0.00719528 Pyridoxal phosphate => 0.00719528 Cobinamide + 0.00719528 apo-ACP + 0.00719528 Dimethylbenzimidazole + Biomass + 41.2498 Phosphate + 41.257 ADP + 0.0123825 Peptidoglycan polymer (n-1 subunits) + 45.354 H2O + 0.184897 PPi